AGORA2 Streptococcus mutans DSM 20523: Fructose and mannose metabolism
Organism: Streptococcus mutans DSM 20523
14 reactions and 23 genes.

1. Fructose-2, 6-Bisphosphate 2-Phosphatase (FBP26), EC 3.1.3.46
   beta-D-fructofuranose 2,6-bisphosphate(4-) + H2O -> D-Fructose 6-phosphate + phosphate  (cytosol)
   Genes: B093_RS0105710

2. mannitol-1-phosphate 5-dehydrogenase (M1PD), EC 1.1.1.17
   D-Mannitol 1-phosphate + NAD+ <-> D-Fructose 6-phosphate + H+ + NADH  (cytosol)
   Genes: (B093_RS0105580 or I6L88_RS03570 [WP_002280135.1]) or (B093_RS0105580 or I6L88_RS03570 [WP_002280135.1])

3. Mannose-6-Phosphate Isomerase (MAN6PI), EC 5.3.1.8
   D-Mannose 6-phosphate <-> D-Fructose 6-phosphate  (cytosol)
   Genes: B093_RS0106370 or manA [WP_002280421.1]

4. sorbitol-6-phosphate dehydrogenase (SBTPD), EC 1.1.1.140
   NAD+ + D-Sorbitol 6-phosphate <-> D-Fructose 6-phosphate + H+ + NADH  (cytosol)
   Genes: (B093_RS0102625 or I6L88_RS07475 [WP_002265311.1]) or (B093_RS0102625 or I6L88_RS07475 [WP_002265311.1])

5. Fucokinase (FK), EC 2.7.1.52
   ATP + L-fucose -> ADP + L-Fucose 1-phosphate + H+  (cytosol)
   Genes: B093_RS0107625 or B093_RS0100030 or pfkB [WP_002263695.1] or pfkB [WP_002262019.1]

6. Hexokinase (D-Mannose:ATP) (HEX4), EC 2.7.1.1, 2.7.1.7
   ATP + D-Mannose -> ADP + H+ + D-Mannose 6-phosphate  (cytosol)

7. Alpha-galactosidase (EC 3.2.1.22) (MANA4)
   H2O + mannotriose (beta-1,4) <-> D-Galactose + Melibiose  (cytosol)
   Genes: B093_RS0107580 or I6L88_RS04870 [WP_002280356.1]

8. D-Sorbitol Dehydrogenase (D-Fructose Producing) (SBTD_D2), EC 1.1.1.14, 1.1.1.15
   NAD+ + D-glucitol -> D-Fructose + H+ + NADH  (cytosol)

9. Hexokinase (D-Fructose:ATP) (HEX7), EC 2.7.1.1, 2.7.1.4
   ATP + D-Fructose -> ADP + D-Fructose 6-phosphate + H+  (cytosol)
   Genes: scrK [WP_002280420.1] or B093_RS0106375

10. Ketohexokinase (KHK), EC 2.7.1.3
   ATP + D-Fructose -> ADP + D-Fructose 1-phosphate + H+  (cytosol)
   Genes: B093_RS0105335

11. D-Fructose 1-Phosphate D-Glyceraldehyde-3-Phosphate-Lyase (FBA2), EC 4.1.2.13
   D-Fructose 1-phosphate <-> Dihydroxyacetone phosphate + D-Glyceraldehyde  (cytosol)
   Genes: B093_RS0101660 or B093_RS0109060

12. Triokinase (TRIOK), EC 2.7.1.28
   ATP + D-Glyceraldehyde -> ADP + Glyceraldehyde 3-phosphate + H+  (cytosol)
   Genes: B093_RS0105905 or I6L88_RS03255 [WP_002268282.1]

13. xylose isomerase (XYLI2), EC 5.3.1.5
   D-glucose <-> D-Fructose  (cytosol)
   Genes: B093_RS0102630 or I6L88_RS07480 [WP_002266501.1]

14. salicylaldehyde:NAD+ oxidoreductase (SCALDOR)
   H2O + NAD+ + Salicylaldehyde <-> 2 H+ + NADH + Salicylic acid, o-Hydroxybenzoic acid  (cytosol)
   Genes: I6L88_RS04405 [WP_002263802.1] or B093_RS0107105